A KEGG organism pathway
Organism: Lacticaseibacillus paracasei W56 (Prokaryotes > Bacteria > Bacilli > Lacticaseibacillus)
Genes are placed on KEGG's reference pathway by orthology. The organism may not use every step.

Reactions
L-Aspartate => 4-Phospho-L-aspartate. ATP + L-Aspartate <=> ADP + 4-Phospho-L-aspartate (R00480, EC 2.7.2.4). Catalysed by aspartate kinase: yclM (BN194_01040), yclM_2 (BN194_22910).
Pyruvate + L-Aspartate 4-semialdehyde => (2S,4S)-4-Hydroxy-2,3,4,5-tetrahydrodipicolinate. L-Aspartate 4-semialdehyde + Pyruvate <=> (2S,4S)-4-Hydroxy-2,3,4,5-tetrahydrodipicolinate + H2O (R10147, EC 4.3.3.7). Catalysed by 4-hydroxy-tetrahydrodipicolinate synthase: dapA (BN194_01010).
(2S,4S)-4-Hydroxy-2,3,4,5-tetrahydrodipicolinate => 2,3,4,5-Tetrahydrodipicolinate. 2,3,4,5-Tetrahydrodipicolinate + NAD+ + H2O <=> (2S,4S)-4-Hydroxy-2,3,4,5-tetrahydrodipicolinate + NADH + H+ (R04198, EC 1.17.1.8). Catalysed by 4-hydroxy-tetrahydrodipicolinate reductase: dapB (BN194_01000).
(2S,4S)-4-Hydroxy-2,3,4,5-tetrahydrodipicolinate => 2,3,4,5-Tetrahydrodipicolinate. 2,3,4,5-Tetrahydrodipicolinate + NADP+ + H2O <=> (2S,4S)-4-Hydroxy-2,3,4,5-tetrahydrodipicolinate + NADPH + H+ (R04199, EC 1.17.1.8). Catalysed by 4-hydroxy-tetrahydrodipicolinate reductase: dapB.

Other genes on the map
asd (BN194_01060): Aspartate-semialdehyde dehydrogenase [K00133; EC 1.2.1.11]

Name of this pathway: Monobactam biosynthesis - Lacticaseibacillus paracasei W56
KEGG pathway lcw00261
Class: Metabolism > Biosynthesis of other secondary metabolites
